Path2Models BMID000000140461: Riboflavin metabolism
Organism: Kangiella koreensis (strain DSM 16069 / KCTC 12182 / SW-125)
12 reactions and 13 genes.
The model assigns no subsystems; reactions are grouped by the KEGG pathway of their KEGG reaction, so a group may be only a fragment of its pathway. Arrows are two-way because the pipeline did not curate directions.

1. ATP:FMN adenylyltransferase, EC 2.7.7.2
   H(+) + ATP + flavin mononucleotide ⇌ diphosphate(3-) + FAD  (intracellular)
   Genes: Kkor_1665
   KEGG R00161

2. GTP 7,8-8,9-dihydrolase (diphosphate-forming), EC 3.5.4.25
   3 H2O + GTP ⇌ 2 H(+) + diphosphate(3-) + formate + 2,5-diamino-4-hydroxy-6-(5-phosphonatoribosylamino)pyrimidine(3-)  (intracellular)
   Genes: Kkor_0362 or Kkor_0473 or MetaCyc_GHCO_364_MONOMER
   KEGG R00425

3. 2,5-Diamino-6-hydroxy-4-(5-phosphoribosylamino)-pyrimidine 2-aminohydrolase, EC 3.5.4.26
   H(+) + H2O + 2,5-diamino-4-hydroxy-6-(5-phosphonatoribosylamino)pyrimidine(3-) ⇌ NH4(+) + 5-amino-6-(5-phospho-D-ribosylamino)uracil  (intracellular)
   Genes: Kkor_0471
   KEGG R03459

4. 5-amino-6-(5-phosphoribitylamino)uracil:NADP+ 1'-oxidoreductase, EC 1.1.1.193
   H(+) + 5-amino-6-(5-phospho-D-ribosylamino)uracil + NADPH ⇌ 5-amino-6-(5-phospho-D-ribitylamino)uracil + NADP(+)  (intracellular)
   Genes: Kkor_0471
   KEGG R03458

5. R07280, EC 3.1.3.-
   5-amino-6-(D-ribitylamino)uracil + phosphate ⇌ 5-amino-6-(5-phospho-D-ribitylamino)uracil + H2O  (intracellular)
   KEGG R07280

6. FMNH2:NADP+ oxidoreductase, EC 1.5.1.-, 1.5.1.29, 1.5.1.38, 1.5.1.39
   2 H(+) + flavin mononucleotide + NADPH ⇌ FMNH2 + NADP(+)  (intracellular)
   Genes: MetaCyc_GHCO_114_MONOMER
   KEGG R05706

7. FMNH2:NAD+ oxidoreductase, EC 1.5.1.-, 1.5.1.29, 1.5.1.39, 1.5.1.41, 1.5.1.42
   2 H(+) + NADH(2-) + flavin mononucleotide ⇌ FMNH2 + NAD(+)  (intracellular)
   Genes: MetaCyc_GHCO_1420_MONOMER
   KEGG R05705

8. D-ribulose 5-phosphate formate-lyase (L-3,4-dihydroxybutan-2-one 4-phosphate-forming), EC 4.1.99.12
   H(+) + 1-deoxy-L-glycero-tetrulose 4-phosphate + formate ⇌ D-ribulose 5-phosphate(2-)  (intracellular)
   Genes: Kkor_0473 or MetaCyc_GHCO_485_MONOMER
   KEGG R07281

9. ATP:riboflavin 5'-phosphotransferase, EC 2.7.1.26
   H(+) + flavin mononucleotide + ADP ⇌ riboflavin + ATP  (intracellular)
   Genes: Kkor_1665 or MetaCyc_GHCO_1703_MONOMER
   KEGG R00549

10. 6,7-Dimethyl-8-(1-D-ribityl)lumazine:6,7-dimethyl-8-(1-D-ribityl)lumazine 2,3-butanediyltransferase, EC 2.5.1.9
   H(+) + riboflavin + 5-amino-6-(D-ribitylamino)uracil ⇌ H(+) + 2 6,7-dimethyl-8-(1-D-ribityl)lumazine  (intracellular)
   Genes: Kkor_0472 or MetaCyc_GHCO_484_MONOMER or MetaCyc_GHCO_486_MONOMER
   KEGG R00066

11. 5-amino-6-(D-ribitylamino)uracil butanedionetransferase, EC 2.5.1.78, 2.5.1.9
   H(+) + 6,7-dimethyl-8-(1-D-ribityl)lumazine + 2 H2O + phosphate ⇌ H(+) + 1-deoxy-L-glycero-tetrulose 4-phosphate + 5-amino-6-(D-ribitylamino)uracil  (intracellular)
   Genes: Kkor_0474
   KEGG R04457

12. CTP:riboflavin 5'-phosphotransferase, EC 2.7.1.161
   H(+) + CDP + flavin mononucleotide ⇌ riboflavin + CTP(3-)  (intracellular)
   Genes: Kkor_1665
   KEGG R08574

Genes: Kkor_0473, MetaCyc_GHCO_485_MONOMER, Kkor_1665, MetaCyc_GHCO_1703_MONOMER, Kkor_0362, MetaCyc_GHCO_364_MONOMER, Kkor_0471, Kkor_0474, Kkor_0472, MetaCyc_GHCO_484_MONOMER, MetaCyc_GHCO_486_MONOMER, MetaCyc_GHCO_1420_MONOMER, MetaCyc_GHCO_114_MONOMER